One subsystem of pfal_T (Chenmengpin/computational-biology), a genome-scale metabolic model of Plasmodium falciparum 3D7: 8 reactions and 2 genes.

- D-Erythrose4-phosphate + H2O + Phosphoenolpyruvate -> 2-Dehydro-3-deoxy-D-arabino-heptonate7-phosphate + Phosphate in the cytosol. 3-deoxy-D-arabino-heptulosonate 7-phosphate synthetase (EC 2.5.1.54), no gene assigned.
- 2-Dehydro-3-deoxy-D-arabino-heptonate7-phosphate -> 3-Dehydroquinate + Phosphate in the cytosol. 3-dehydroquinate synthase (EC 4.2.3.4), no gene assigned.
- 3-Dehydroquinate <-> 3-Dehydroshikimate + H2O in the cytosol. 3-dehydroquinate dehydratase, no gene assigned.
- 3-Dehydroshikimate + H+ + Nicotinamideadeninedinucleotidephosphate-reduced <-> Nicotinamideadeninedinucleotidephosphate + Shikimate in the cytosol. shikimate dehydrogenase (EC 1.1.1.25, 1.1.1.282), no gene assigned.
- ATP + Shikimate -> ADP + H+ + Shikimate5-phosphate in the cytosol. shikimate kinase (EC 2.7.1.71), encoded by PF3D7_0206300.
- Phosphoenolpyruvate + Shikimate5-phosphate <-> 5-O-(1-Carboxyvinyl)-3-phosphoshikimate + Phosphate in the cytosol. 3-phosphoshikimate 1-carboxyvinyltransferase (EC 2.5.1.19), encoded by PF3D7_0206300.
- 5-O-(1-Carboxyvinyl)-3-phosphoshikimate -> chorismate + Phosphate in the cytosol. chorismate synthase (EC 4.2.3.5), encoded by PF3D7_0623000.
- chorismate -> 4-Hydroxybenzoate + Pyruvate in the cytosol. Chorismate pyruvate lyase (EC 4.1.3.40), no gene assigned.

Subsystem: Chorismate Biosynthesis